terpenoid backbone biosynthesis, MEP/DOXP pathway in an organism or community that the file does not name
Subsystem of Model Exported from COBRA Toolbox (emilpaulitz/PCM), a genome-scale metabolic model of an organism or community that the file does not name. It holds 8 reactions and 4 genes.

reaction | equation | compartment | EC | gene rule | PMID
DMAT_h: dimethylallyltranstransferase_d0 | [PR0101] Isopentenyl_diphosphate + Dimethylallyl_diphosphate -> Diphosphate, Pyrophosphate + Geranyl_diphosphate | chloroplast | 2.5.1.1 | - | -
MEPCT_h_REV: 2-C-methyl-D-erythritol_4-phosphate_cytidylyltransferase (reversible) | Diphosphate, Pyrophosphate + 4-Cytidine_5-diphospho-2-C-methyl-D-erythritol -> H+, proton + 2-C-Methyl-D-erythritol_4-phosphate + Cytidine triphosphate | chloroplast | 2.7.7.60 | ATTsu_0_2G11400 | -
DXPRI_h_REV: 1-deoxy-D-xylulose-5-phosphate_isomeroreductase (reversible) | NADPH + H+, proton + 1-Deoxy-D-xylulose_5-phosphate -> NADP+ + 2-C-Methyl-D-erythritol_4-phosphate | chloroplast | 1.1.1.267 | ATTsu_0_5G61490 | -
DXPRI_h: 1-deoxy-D-xylulose-5-phosphate_isomeroreductase | NADP+ + 2-C-Methyl-D-erythritol_4-phosphate -> NADPH + H+, proton + 1-Deoxy-D-xylulose_5-phosphate | chloroplast | 1.1.1.267 | ATTsu_0_5G61490 | -
DXS_h: 1-deoxy-D-xylulose-5-phosphate_synthase | Pyruvate + H+, proton + Glyceraldehyde 3-phosphate -> 1-Deoxy-D-xylulose_5-phosphate + CO2, carbon dioxide | chloroplast | 2.2.1.7 | ATTsu_0_4G23040 | -
HMEPS_h: (E)-4-hydroxy-3-methylbut-2-enyl-diphosphate synthase | H+, proton + 2 Reduced ferredoxin + 2-C-Methyl-D-erythritol 2 4-cyclodiphosphate -> H2O, water + 2 Oxidized ferredoxin + [PR0101] 1-Hydroxy-2-methyl-2-butenyl_4-diphosphate | chloroplast | 1.17.7.1 | - | -
MEPCT_h: 2-C-methyl-D-erythritol 4-phosphate cytidylyltransferase | H+, proton + 2-C-Methyl-D-erythritol_4-phosphate + Cytidine triphosphate -> Diphosphate, Pyrophosphate + 4-Cytidine_5-diphospho-2-C-methyl-D-erythritol | chloroplast | 2.7.7.60 | ATTsu_0_2G11400 | -
CDPMEK_h: CDP-ME_kinase | Adenosine 5-triphosphate + 4-Cytidine_5-diphospho-2-C-methyl-D-erythritol -> Adenosine 5-diphosphate + H+, proton + 2-Phospho-4-cytidine_5-diphospho-2-C-methyl-D-erythritol | chloroplast | 2.7.1.148 | ATTsu_0_2G26330 | -